Cardiolipin Biosynthesis CL(12:0/i-12:0/i-12:0/24:0) (PW269111)

Organism: Mus musculus
Category: Metabolic
Propagated by homology from PW194621

Description:
Cardiolipin (CL) is an important component of the inner mitochondrial membrane where it constitutes about 20% of the total lipid composition. It is essential for the optimal function of numerous enzymes that are involved in mitochondrial energy metabolism (Wikipedia). Cardiolipin biosynthesis occurs mainly in the mitochondria, but there also exists an alternative synthesis route for CDP-diacylglycerol that takes place in the endoplasmic reticulum. This second route may supplement this pathway. All membrane-localized enzymes are coloured dark green in the image. First, dihydroxyacetone phosphate (or glycerone phosphate) from glycolysis is used by the cytosolic enzyme glycerol-3-phosphate dehydrogenase [NAD(+)] to synthesize sn-glycerol 3-phosphate. Second, the mitochondrial outer membrane enzyme glycerol-3-phosphate acyltransferase esterifies an acyl-group to the sn-1 position of sn-glycerol 3-phosphate to form 1-acyl-sn-glycerol 3-phosphate (lysophosphatidic acid or LPA). Third, the enzyme 1-acyl-sn-glycerol-3-phosphate acyltransferase converts LPA into phosphatidic acid (PA or 1,2-diacyl-sn-glycerol 3-phosphate) by esterifying an acyl-group to the sn-2 position of the glycerol backbone. PA is then transferred to the inner mitochondrial membrane to continue cardiolipin synthesis. Fourth, magnesium-dependent phosphatidate cytidylyltransferase catalyzes the conversion of PA into CDP-diacylglycerol. Fifth, CDP-diacylglycerol--glycerol-3-phosphate 3-phosphatidyltransferase synthesizes phosphatidylglycerophosphate (PGP). Sixth, phosphatidylglycerophosphatase and protein-tyrosine phosphatase dephosphorylates PGP to form phosphatidylglycerol (PG). Last, cardiolipin synthase catalyzes the synthesis of cardiolipin by transferring a phosphatidyl group from a second CDP-diacylglycerol to PG. It requires a divalent metal cation cofactor.

Reactions among these elements:
1. Dihydroxyacetone phosphate + NADH => Glycerol 3-phosphate + NAD; catalyst: Glycerol-3-phosphate dehydrogenase [NAD(+)], cytoplasmic (Gpd1)
2. Lauroyl-CoA + Glycerol 3-phosphate => Coenzyme A + LysoPA(12:0/0:0); catalyst: Glycerol-3-phosphate acyltransferase (Gpam), glycerol-3-phosphate acyltransferase

Proteins:
Glycerol-3-phosphate dehydrogenase [NAD(+)], cytoplasmic (Gpd1, P13707); Glycerol-3-phosphate dehydrogenase [NAD(+)], cytoplasmic (Gpd1, Q5DTS5); 1-Acyl-sn-glycerol-3-phosphate acyltransferase epsilon (Agpat5, Q9D1E8); 1-acyl-sn-glycerol-3-phosphate acyltransferase epsilon (Agpat5, Q8CGN6); Phosphatidate cytidylyltransferase 2 (Cds2, Q99L43); Phosphatidate cytidylyltransferase 2 (Cds2, Q6NSU1); CDP-diacylglycerol--glycerol-3-phosphate 3-phosphatidyltransferase, mitochondrial (Pgs1, Q8BHF7); CDP-diacylglycerol--glycerol-3-phosphate 3-phosphatidyltransferase, mitochondrial (Pgs1, Q8R4R7); Phosphatidylglycerophosphatase and protein-tyrosine phosphatase 1 (Ptpmt1, Q66GT5); Phosphatidylglycerophosphatase and protein-tyrosine phosphatase 1 (Ptpmt1, Q9D622); Glycerol-3-phosphate acyltransferase; Cardiolipin synthase

Genes in the diagram:
Gpam, Crls1

Metabolites:
Coenzyme A; Cytidine monophosphate; Cytidine triphosphate; Dihydroxyacetone phosphate; Glycerol 3-phosphate; Hydrogen Ion; Isododecanoyl-CoA; Lauroyl-CoA; LysoPA(12:0/0:0); NAD; NADH; PG(16:0/16:0); Phosphate; Pyrophosphate; Water